One subsystem of AGORA 1.03 Bacteroides sp. D20, a genome-scale metabolic model of Bacteroides sp. D20: 12 reactions and 32 genes.

1. Hexosaminidase, EC 3.2.1.52
   N,N-diacetylchitobiose + H2O <-> 2 N-acetyl-D-glucosamine  (cytosol)
   Genes: 585543.3.peg.1194 or 585543.3.peg.1651 or 585543.3.peg.2336 or 585543.3.peg.2558 or 585543.3.peg.292 or 585543.3.peg.62

2. N-Acetylglucosamine 2-Epimerase, EC 5.1.3.8
   N-acetyl-D-glucosamine <-> N-acetyl-D-mannosamine  (cytosol)
   Genes: 585543.3.peg.1685 or 585543.3.peg.2108 or 585543.3.peg.2115 or 585543.3.peg.329

3. N-acetylneuraminate synthase
   N-acetyl-D-mannosamine + H2O + Phosphoenolpyruvate -> N-acetylneuraminate + phosphate  (cytosol)
   Genes: 585543.3.peg.3114 or 585543.3.peg.3501

4. CMP Sialic Acid Synthase
   N-acetylneuraminate + CTP -> CMP-N-acetyl-beta-neuraminate(2-) + Diphosphate  (cytosol)
   Genes: (585543.3.peg.3117 and 585543.3.peg.3118) or 585543.3.peg.3500

5. UDP-N-acetyl-D-glucosamine 2-epimerase (Hydrolysis), EC 3.2.1.183, 5.1.3.14, 5.1.3.7
   H2O + UDP-N-acetyl-alpha-D-glucosamine(2-) <-> N-acetyl-D-mannosamine + H+ + UDP  (cytosol)
   Genes: 585543.3.peg.1154 or 585543.3.peg.3202 or 585543.3.peg.3487

6. UDP-N-Acetylglucosamine Diphosphorylase, EC 2.7.7.23
   N-Acetyl-D-glucosamine 1-phosphate + H+ + UTP -> Diphosphate + UDP-N-acetyl-alpha-D-glucosamine(2-)  (cytosol)

7. UDP-N-acetylglucosamine 2-epimerase, EC 5.1.3.14
   UDP-N-acetyl-alpha-D-glucosamine(2-) <-> UDP-N-acetyl-D-mannosamine  (cytosol)
   Genes: 585543.3.peg.1154 or 585543.3.peg.3202 or 585543.3.peg.3487

8. UDP-N-Acetylglucosamine 4-Epimerase, EC 5.1.3.2, 5.1.3.7
   UDP-N-acetyl-alpha-D-glucosamine(2-) <-> UDP-N-acetyl-D-galactosamine(2-)  (cytosol)
   Genes: 585543.3.peg.1135 or 585543.3.peg.200 or 585543.3.peg.2907 or 585543.3.peg.3088 or 585543.3.peg.3207 or 585543.3.peg.3471 or 585543.3.peg.3485

9. UDP-N-acetylglucosamine acyltransferase, EC 2.3.1.129
   (R)-3-Hydroxytetradecanoyl-[acyl-carrier protein] + UDP-N-acetyl-alpha-D-glucosamine(2-) <-> acyl carrier protein + UDP-3-O-(3-hydroxytetradecanoyl)-N-acetylglucosamine  (cytosol)
   Genes: 585543.3.peg.1878 or 585543.3.peg.354

10. UDP-N-acetylglucosamine 1-carboxyvinyltransferase (EC 2.5.1.7)
   Phosphoenolpyruvate + UDP-N-acetyl-alpha-D-glucosamine(2-) <-> phosphate + UDP-N-acetyl-3-O-(1-carboxyvinyl)-D-glucosamine  (cytosol)
   Genes: 585543.3.peg.2523

11. Glucosamine-6-Phosphate Deaminase, EC 3.5.99.6
   D-Glucosamine 6-phosphate + H2O -> D-Fructose 6-phosphate + Ammonium  (cytosol)
   Genes: 585543.3.peg.2501 or 585543.3.peg.411 or 585543.3.peg.936

12. Glutamine-Fructose-6-Phosphate Transaminase, EC 2.6.1.16
   D-Fructose 6-phosphate + L-glutamine -> D-Glucosamine 6-phosphate + L-glutamate(1-)  (cytosol)
   Genes: 585543.3.peg.3214

Genes: 585543.3.peg.1685, 585543.3.peg.2108, 585543.3.peg.2115, 585543.3.peg.329, 585543.3.peg.3114, 585543.3.peg.3501, 585543.3.peg.1194, 585543.3.peg.1651, 585543.3.peg.2336, 585543.3.peg.2558, 585543.3.peg.292, 585543.3.peg.62, 585543.3.peg.3117, 585543.3.peg.3118, 585543.3.peg.3500, 585543.3.peg.2501, 585543.3.peg.411, 585543.3.peg.936, 585543.3.peg.3214, 585543.3.peg.1154, 585543.3.peg.3202, 585543.3.peg.3487, 585543.3.peg.1135, 585543.3.peg.200, 585543.3.peg.2907, 585543.3.peg.3088, 585543.3.peg.3207, 585543.3.peg.3471, 585543.3.peg.3485, 585543.3.peg.1878, 585543.3.peg.354, 585543.3.peg.2523

Subsystem: Aminosugar metabolism